The Consensus Genome-Scale Metabolic Model of Yeast (hongzhonglu/digital_cell_course): Folate biosynthesis
Organism: Saccharomyces cerevisiae S288C
13 reactions and 10 genes.

1. 4-amino-4-deoxychorismate synthase, EC 2.6.1.85
   chorismate + L-glutamine -> 4-amino-4-deoxychorismate + L-glutamate  (cytoplasm)
   Genes: ABZ1

2. 4-aminobenzoate synthase, EC 4.1.3.38
   4-amino-4-deoxychorismate -> 4-aminobenzoate + H+ + pyruvate  (cytoplasm)
   Genes: ABZ2

3. dihydrofolate synthase, EC 6.3.2.12
   7,8-dihydropteroate + ATP + L-glutamate -> ADP + dihydrofolic acid + H+ + phosphate  (cytoplasm)
   Genes: FOL3
   Evidence: PMID 11731153
   Note: MetaNetX ID curated (PR #220)

4. dihydrofolate reductase, EC 1.5.1.3
   dihydrofolic acid + H+ + NADPH -> NADP(+) + THF  (cytoplasm)
   Genes: DFR1

5. tetrahydrofolate:L-glutamate gamma-ligase (ADP-forming), EC 6.3.2.17
   ATP + L-glutamate + THF <-> 5,6,7,8-tetrahydrofolyl-L-glutamic acid + ADP + H+ + phosphate  (cytoplasm)
   Genes: RMA1 or MET7
   Evidence: PMID 10799479, 21190580
   Note: MetaNetX ID curated (PR #220)

6. dihydroneopterin aldolase, EC 2.5.1.15, 2.7.6.3, 4.1.2.25
   7,8-dihydroneopterin -> 2-amino-6-(hydroxymethyl)-7,8-dihydropteridin-4-ol + glycolaldehyde  (mitochondrion)
   Genes: FOL1

7. 2-amino-4-hydroxy-6-hydroxymethyldihydropteridine diphosphokinase, EC 2.5.1.15, 2.7.6.3, 4.1.2.25
   2-amino-6-(hydroxymethyl)-7,8-dihydropteridin-4-ol + ATP -> (2-amino-4-hydroxy-7,8-dihydropteridin-6-yl)methyl trihydrogen diphosphate + AMP + H+  (mitochondrion)
   Genes: FOL1

8. dihydropteroate synthase, EC 2.5.1.15, 2.7.6.3, 4.1.2.25
   (2-amino-4-hydroxy-7,8-dihydropteridin-6-yl)methyl trihydrogen diphosphate + 4-aminobenzoate -> 7,8-dihydropteroate + diphosphate  (mitochondrion)
   Genes: FOL1
   Note: MetaNetX ID curated (PR #220)

9. dihydropteroate synthase, EC 2.5.1.15, 2.7.6.3, 4.1.2.25
   2-amino-6-(hydroxymethyl)-7,8-dihydropteridin-4-ol + 4-aminobenzoate -> 7,8-dihydropteroate + H2O  (mitochondrion)
   Genes: FOL1
   Note: MetaNetX ID curated (PR #220)

10. GTP cyclohydrolase I, EC 3.5.4.16
   GTP + H2O -> 7,8-dihydroneopterin 3'-triphosphate + formate + H+  (cytoplasm)
   Genes: FOL2

11. alkaline phosphatase (dihydroneopterin), EC 3.1.3.1, 3.1.3.54, 3.1.7.6
   7,8-dihydroneopterin 3'-triphosphate + 3 H2O -> 7,8-dihydroneopterin + 2 H+ + 3 phosphate  (cytoplasm)
   Genes: PHO8
   Note: MetaNetX ID curated (PR #220)

12. dihydroneopterin triphosphate pyrophosphatase
   7,8-dihydroneopterin 3'-triphosphate + H2O -> 7,8-dihydroneopterin 3'-phosphate + diphosphate + H+  (cytoplasm)

13. dihydroneopterin monophosphate dephosphorylase, EC 3.6.-.-
   7,8-dihydroneopterin 3'-phosphate + H2O -> 7,8-dihydroneopterin + phosphate  (cytoplasm)
   Genes: GET3
   Note: MetaNetX ID curated (PR #220)